One subsystem of Recon2.2_FBC_trimmed_final (PhysiCelldFBA/dfba_sbml_models), a genome-scale metabolic model of an organism or community that the file does not name: 4 reactions and 6 genes.
The model file names no subsystems; reactions are grouped by the subsystem or pathway that their identifiers have in BiGG, VMH, KEGG or MetaCyc, so a group may be only a fragment of its pathway.

reaction | equation | compartment | EC | gene rule | PMID
cystathionine beta-synthase | L-homocysteine + L-serine -> L-cystathionine + water | cytoplasm | 4.2.1.22 | HGNC_1550 | -
cystathionine g-lyase | L-cystathionine + water -> 2-oxobutanoate + L-cysteine + ammonium | cytoplasm | 4.4.1.1 | HGNC_2501 | -
methionine synthase | 5-methyltetrahydrofolate(2-) + L-homocysteine -> proton + L-methionine + (6S)-5,6,7,8-tetrahydrofolate(2-) | cytoplasm | 2.1.1.13 | HGNC_7468 | -
methionine adenosyltransferase | ATP(4-) + water + L-methionine -> S-adenosyl-L-methionine + hydrogenphosphate + diphosphate(3-) | cytoplasm | 2.5.1.6 | HGNC_6903 or (HGNC_6904 and HGNC_6905) | -

Genes: HGNC_2501, HGNC_1550, HGNC_6903, HGNC_6904, HGNC_6905, HGNC_7468

Subsystem: Methionine Metabolism